One subsystem of BiGGr 562_61487, a genome-scale metabolic model of Escherichia coli (genome 562.61487): 24 reactions and 24 genes.
The model file names no subsystems; reactions are grouped by the subsystem or pathway that their identifiers have in BiGG, VMH, KEGG or MetaCyc, so a group may be only a fragment of its pathway.

1. 3-deoxy-D-arabino-heptulosonate 7-phosphate synthetase, EC 2.5.1.54
   D-erythrose 4-phosphate(2-) + water + phosphonatoenolpyruvate -> 7-phospho-2-dehydro-3-deoxy-D-arabino-heptonate + hydrogenphosphate  (cytosol)
   Genes: FPCKPFFP_01363 or FPCKPFFP_04453 or FPCKPFFP_00480
   Rhea 14717

2. 3-dehydroquinate synthase, EC 4.2.3.4
   7-phospho-2-dehydro-3-deoxy-D-arabino-heptonate -> 3-dehydroquinate + hydrogenphosphate  (cytosol)
   Genes: FPCKPFFP_02366
   Rhea 21968

3. 3-dehydroquinate dehydratase, irreversible, EC 4.2.1.10
   3-dehydroquinate -> 3-dehydroshikimate + water  (cytosol)
   Genes: FPCKPFFP_00469
   Rhea 21096

4. shikimate dehydrogenase, EC 1.1.1.25, 1.1.1.282
   3-dehydroshikimate + hydron + NADPH(4-) <-> NADP(3-) + shikimate  (cytosol)
   Genes: FPCKPFFP_02262 or FPCKPFFP_00468
   Rhea 17737

5. Quinate dehydrogenase (NADP)
   NADP(3-) + (-)-quinic acid -> 3-dehydroquinate + 2 hydron + NADPH(4-)  (cytosol)
   Genes: FPCKPFFP_00468
   Rhea 18425

6. indole-3-glycerol-phosphate synthase, EC 4.1.1.48
   1-(2-carboxylatophenylamino)-1-deoxy-D-ribulose 5-phosphate(3-) + hydron -> (1S,2R)-1-C-(indol-3-yl)glycerol 3-phosphate(2-) + carbon dioxide + water  (cytosol)
   Genes: FPCKPFFP_00033
   Rhea 23476

7. tryptophan synthase (indoleglycerol phosphate), EC 4.1.2.8, 4.2.1.20
   (1S,2R)-1-C-(indol-3-yl)glycerol 3-phosphate(2-) -> glyceraldehyde 3-phosphate(2-) + 3H-indole  (cytosol)
   Genes: FPCKPFFP_00031 and FPCKPFFP_00032

8. Tryptophanase (L-tryptophan), EC 4.1.99.1
   water + L-tryptophan zwitterion <-> 3H-indole + ammonium + pyruvate  (cytosol)
   Genes: FPCKPFFP_02708

9. tryptophan synthase (indole), EC 4.2.1.122, 4.2.1.20
   3H-indole + L-serine -> water + L-tryptophan zwitterion  (cytosol)
   Genes: FPCKPFFP_00031 and FPCKPFFP_00032

10. tryptophan synthase (indoleglycerol phosphate), EC 4.2.1.20
   (1S,2R)-1-C-(indol-3-yl)glycerol 3-phosphate(2-) + L-serine -> glyceraldehyde 3-phosphate(2-) + water + L-tryptophan zwitterion  (cytosol)
   Genes: FPCKPFFP_00031 and FPCKPFFP_00032

11. prephenate dehydratase, EC 4.2.1.51, 4.2.1.91
   hydron + prephenate(2-) -> carbon dioxide + water + keto-phenylpyruvate  (cytosol)
   Genes: FPCKPFFP_01361

12. phenylalanine transaminase, EC 2.6.1.1, 2.6.1.5, 2.6.1.57
   2-oxoglutarate(2-) + L-phenylalanine zwitterion <-> L-glutamate(1-) + keto-phenylpyruvate  (cytosol)
   Genes: FPCKPFFP_03143 or FPCKPFFP_04628 or FPCKPFFP_02772
   Rhea 25152

13. tyrosine transaminase, EC 2.6.1.1, 2.6.1.5, 2.6.1.57
   2-oxoglutarate(2-) + L-tyrosine <-> 3-(4-hydroxyphenyl)pyruvate + L-glutamate(1-)  (cytosol)
   Genes: FPCKPFFP_03143 or FPCKPFFP_04628 or FPCKPFFP_02772
   Rhea 15093

14. shikimate kinase, EC 2.7.1.71
   ATP(4-) + shikimate -> ADP(3-) + hydron + 3-phosphonatoshikimate(3-)  (cytosol)
   Genes: FPCKPFFP_02367 or FPCKPFFP_04058
   Rhea 13121

15. 3-phosphoshikimate 1-carboxyvinyltransferase, EC 2.5.1.19
   phosphonatoenolpyruvate + 3-phosphonatoshikimate(3-) <-> 5-O-(1-carboxylatovinyl)-3-phosphonatoshikimate + hydrogenphosphate  (cytosol)
   Genes: FPCKPFFP_04607
   Rhea 21256

16. chorismate synthase, EC 4.2.3.5
   5-O-(1-carboxylatovinyl)-3-phosphonatoshikimate -> chorismate(2-) + hydrogenphosphate  (cytosol)
   Genes: FPCKPFFP_01117
   Rhea 21020

17. anthranilate synthase, EC 4.1.3.27
   chorismate(2-) + L-glutamine -> anthranilate + L-glutamate(1-) + hydron + pyruvate  (cytosol)
   Genes: FPCKPFFP_00034 and FPCKPFFP_00035
   Rhea 21732

18. anthranilate phosphoribosyltransferase, EC 2.4.2.18
   anthranilate + 5-O-phosphonato-alpha-D-ribofuranosyl diphosphate(5-) -> diphosphate(3-) + N-(5-phosphonato-beta-D-ribosyl)anthranilate  (cytosol)
   Genes: FPCKPFFP_00034
   Rhea 11768

19. phosphoribosylanthranilate isomerase (irreversible), EC 5.3.1.24
   N-(5-phosphonato-beta-D-ribosyl)anthranilate -> 1-(2-carboxylatophenylamino)-1-deoxy-D-ribulose 5-phosphate(3-)  (cytosol)
   Genes: FPCKPFFP_00033
   Rhea 21540

20. acetyl-CoA:anthranilate acetyltransferase
   acetyl-CoA(4-) + anthranilate -> N-acetylanthranilate + coenzyme A(4-)  (cytosol)
   Genes: FPCKPFFP_00196
   Rhea 28550

21. chorismate mutase, EC 5.4.99.5
   chorismate(2-) -> prephenate(2-)  (cytosol)
   Genes: FPCKPFFP_01361 or FPCKPFFP_01362

22. prephenate dehydrogenase, EC 1.3.1.12
   NAD(1-) + prephenate(2-) -> 3-(4-hydroxyphenyl)pyruvate + carbon dioxide + NADH(2-)  (cytosol)
   Genes: FPCKPFFP_01362

23. phospho-L-tyrosine phosphatase (periplasmic)
   water + O(4)-phosphonatotyrosine(2-) -> hydrogenphosphate + L-tyrosine  (periplasm)
   Genes: FPCKPFFP_03145

24. Quinate dehydrogenase, EC 1.1.1.24, 1.1.1.282
   NAD(1-) + (-)-quinic acid -> 3-dehydroquinate + 2 hydron + NADH(2-)  (cytosol)
   Genes: FPCKPFFP_00468
   Rhea 22364

Genes: FPCKPFFP_02262, FPCKPFFP_00468, FPCKPFFP_02708, FPCKPFFP_00031, FPCKPFFP_00032, FPCKPFFP_04607, FPCKPFFP_00034, FPCKPFFP_00035, FPCKPFFP_01361, FPCKPFFP_01362, FPCKPFFP_01117, FPCKPFFP_00033, FPCKPFFP_00469, FPCKPFFP_01363, FPCKPFFP_04453, FPCKPFFP_00480, FPCKPFFP_03143, FPCKPFFP_04628, FPCKPFFP_02772, FPCKPFFP_00196, FPCKPFFP_03145, FPCKPFFP_02367, FPCKPFFP_04058, FPCKPFFP_02366

Subsystem: Tyrosine, Tryptophan, and Phenylalanine Metabolism